Valine, leucine, and isoleucine metabolism in Clostridium difficile NAP08
Subsystem of AGORA2 Clostridium difficile NAP08, a genome-scale metabolic model of Clostridium difficile NAP08, version 2.01. It holds 37 reactions and 27 genes.

1. 3-hydroxyisobutyryl-CoA hydrolase (3HBCOAHL), EC 3.1.2.4
   (S)-3-Hydroxyisobutyryl-CoA + H2O -> 3-hydroxy-2-methylpropanoate + CoA + H+  (cytosol)

2. 3-hydroxyisobutyrate dehydrogenase (HIBDkt), EC 1.1.1.31
   3-hydroxy-2-methylpropanoate + NAD+ -> H+ + (S)-Methylmalonate semialdehyde + NADH  (cytosol)

3. (S)-Methylmalonate semialdehyde:NAD+ oxidoreductase (CoA-propanoylating) (MMTSAO), EC 1.2.1.27
   CoA + (S)-Methylmalonate semialdehyde + NAD+ -> CO2 + NADH + Propanoyl-CoA  (cytosol)

4. dihydroxy-acid dehydratase (2,3-dihydroxy-3-methylbutanoate) (DHAD1), EC 4.2.1.9
   (R)-2,3-Dihydroxy-3-methylbutanoate -> 3-methyl-2-oxobutanoate + H2O  (cytosol)
   Genes: 525259.3.227.peg

5. 3-methyl-2-oxobutanoate synthase (3MOBS), EC 2.3.3.13, 4.1.3.12
   3-Carboxy-3-hydroxy-4-methylpentanoate + CoA + H+ <-> 3-methyl-2-oxobutanoate + Acetyl-CoA + H2O  (cytosol)
   Genes: 525259.3.1939.peg

6. 2-oxoisovalerate dehydrogenase (acylating; 3-methyl-2-oxobutanoate) (OIVD2), EC 1.2.1.25
   3-methyl-2-oxobutanoate + CoA + NAD+ -> CO2 + isobutyryl-CoA(4-) + NADH  (cytosol)

7. acyl-CoA dehydrogenase (Isobutiryl-CoA) (ACOADH2), EC 1.3.8.1
   2 isobutyryl-CoA(4-) + O2 -> 2 2-Methylprop-2-enoyl-CoA + 2 H2O  (cytosol)
   Genes: 525259.3.peg.1833 or 525259.3.peg.2030 or 525259.3.peg.2352

8. Valine Transaminase (VALTA), EC 2.6.1.42, 2.6.1.6
   2-Oxoglutarate + L-valine <-> 3-methyl-2-oxobutanoate + L-glutamate  (cytosol)

9. Isoleucine Transaminase (ILETA), EC 2.6.1.42
   2-Oxoglutarate + L-isoleucine <-> 3-methyl-2-oxopentanoate + L-glutamate  (cytosol)

10. 2-oxoisovalerate dehydrogenase (acylating; 3-methyl-2-oxopentanoate) (OIVD3), EC 1.2.1.25
   3-methyl-2-oxopentanoate + CoA + NAD+ -> 2-methylbutanoyl-CoA(4-) + CO2 + NADH  (cytosol)

11. (S)-2-methylbutanoyl-coa[c]:acceptor 2,3-oxidoreductase (2MECOAOX), EC 1.3.8.1, 1.3.8.7, 1.3.99.12
   2-methylbutanoyl-CoA(4-) + FAD <-> 2-methylcrotonoyl-CoA(4-) + FADH2  (cytosol)

12. (S)-2-methylbutanoyl-CoA:oxygen 2,3-oxidoreductase (ACOAD20), EC 1.3.8.1
   2 2-methylbutanoyl-CoA(4-) + O2 -> 2 2-methylcrotonoyl-CoA(4-) + 2 H2O  (cytosol)
   Genes: 525259.3.peg.1833 or 525259.3.peg.2030 or 525259.3.peg.2352

13. Leucine Transaminase (LEUTA), EC 2.6.1.42, 2.6.1.6, 2.6.1.67
   2-Oxoglutarate + L-leucine <-> 4-methyl-2-oxopentanoate + L-glutamate  (cytosol)
   Genes: 525259.3.24.peg

14. Ketoleucine ferredoxin oxidoreductase (decarboxylating) (KLEURFd)
   4-methyl-2-oxopentanoate + CoA + Oxidized ferredoxin + H+ <-> CO2 + Reduced ferredoxin + Isovaleryl-CoA  (cytosol)
   Genes: 525259.3.25.peg or 525259.3.26.peg or 525259.3.27.peg or 525259.3.28.peg

15. Isocaprenoyl-CoA oxidoreductase, electron bifurcating (ICPRENCOADH)
   Oxidized ferredoxin + 2 H+ + Isocaprenoyl-CoA + 2 NADH <-> Reduced ferredoxin + Isocaproyl-CoA + 2 NAD+  (cytosol)
   Genes: 525259.3.2030.peg or 525259.3.2031.peg or 525259.3.2032.peg

16. Isocaproyl-CoA:(R)-2-Hydroxyisocaproate CoA-transferase (ICCOAR2HICCOAT)
   Isocaproyl-CoA + (R)-2-Hydroxyisocaproate <-> Isocaproate + (R)-2-Hydroxyisocaproyl-CoA  (cytosol)
   Genes: 525259.3.2026.peg

17. Hydroxyisocaproyl-CoA dehydratase (HICCOAD)
   (R)-2-Hydroxyisocaproyl-CoA -> H2O + Isocaprenoyl-CoA  (cytosol)
   Genes: 525259.3.2028.peg or 525259.3.2029.peg

18. (R)-2-Hydroxyisocaproate oxidoreductase (R2HICR)
   4-methyl-2-oxopentanoate + H+ + NADH <-> NAD+ + (R)-2-Hydroxyisocaproate  (cytosol)
   Genes: 525259.3.2024.peg

19. (2R,3S)-3-methylmalate:NAD+ oxidoreductase (IPMD2)
   D-erythro-3-Methylmalate + NAD+ -> 2-Oxobutanoate + CO2 + NADH  (cytosol)
   Genes: 525259.3.1942.peg

20. (S)-2-Aceto-2-hydroxybutanoate pyruvate-lyase (carboxylating) (ACHBPL), EC 2.2.1.6
   2-Oxobutanoate + Hydroxy ethyl Thiamin diphosphate <-> (S)-2-Aceto-2-hydroxybutanoate + Thiamine diphosphate  (cytosol)
   Genes: 525259.3.2960_6.peg

21. (S)-2-Aceto-2-hydroxybutanoate isomerase (2AHBUTI), EC 1.1.1.86, 5.4.99.3
   (S)-2-Aceto-2-hydroxybutanoate <-> (R)-3-Hydroxy-3-methyl-2-oxopentanoate  (cytosol)
   Genes: 525259.3.peg.2959

22. (R)-2,3-Dihydroxy-3-methylpentanoate:NADP+ oxidoreductase (23DHMPO), EC 1.1.1.86
   (R)-2,3-Dihydroxy-3-methylpentanoate + NADP+ <-> (R)-3-Hydroxy-3-methyl-2-oxopentanoate + H+ + NADPH  (cytosol)
   Genes: 525259.3.peg.2959

23. ketol-acid reductoisomerase (2-Acetolactate) (KARA2), EC 1.1.1.86
   (S)-2-Aceto-2-hydroxybutanoate + H+ + NADPH <-> (R)-2,3-Dihydroxy-3-methylpentanoate + NADP+  (cytosol)
   Genes: 525259.3.2959.peg

24. Dihydroxy-acid dehydratase (2,3-dihydroxy-3-methylpentanoate) (DHAD2), EC 4.2.1.9
   (R)-2,3-Dihydroxy-3-methylpentanoate -> 3-methyl-2-oxopentanoate + H2O  (cytosol)
   Genes: 525259.3.227.peg

25. pyruvatethiamin diphosphate acetaldehydetransferase (ACLS_a), EC 2.2.1.6
   H+ + Pyruvate + Thiamine diphosphate -> CO2 + Hydroxy ethyl Thiamin diphosphate  (cytosol)
   Genes: 525259.3.peg.2960

26. 2-Acetolactate pyruvate-lyase (carboxylating) (ACLS_b), EC 2.2.1.6
   (S)-2-Acetolactate + Thiamine diphosphate <-> Hydroxy ethyl Thiamin diphosphate + Pyruvate  (cytosol)
   Genes: 525259.3.2960_6.peg

27. 3-isopropylmalate dehydrogenase (EC 1.1.1.85) (IPMDr)
   3-Carboxy-2-hydroxy-4-methylpentanoate + NAD+ <-> 3-Carboxy-4-methyl-2-oxopentanoate + H+ + NADH  (cytosol)
   Genes: 525259.3.1942.peg

28. 2-Oxo-4-methyl-3-carboxypentanoate decarboxylation (OMCDC), EC 1.1.1.85
   3-Carboxy-4-methyl-2-oxopentanoate + H+ -> 4-methyl-2-oxopentanoate + CO2  (cytosol)

29. 3-isopropylmalate dehydratase (IPPMIa), EC 4.2.1.33
   3-Carboxy-2-hydroxy-4-methylpentanoate <-> 2-Isopropylmaleate + H2O  (cytosol)
   Genes: 525259.3.1940_15.peg or 525259.3.1941_16.peg

30. 2-isopropylmalate hydratase (IPPMIb), EC 4.2.1.33
   2-Isopropylmaleate + H2O <-> 3-Carboxy-3-hydroxy-4-methylpentanoate  (cytosol)
   Genes: 525259.3.1940_15.peg or 525259.3.1941_16.peg

31. ketol-acid reductoisomerase (2,3-dihydroxy-3-methylbutanoate) (KARA1), EC 1.1.1.86
   (R)-2,3-Dihydroxy-3-methylbutanoate + NADP+ <-> (S)-2-Acetolactate + H+ + NADPH  (cytosol)
   Genes: 525259.3.2959.peg

32. (S)-2-Acetolactate isomerase (ALACI), EC 5.4.99.3, 1.1.1.86
   (S)-2-Acetolactate <-> 2-Oxo-3-hydroxyisovalerate  (cytosol)
   Genes: 525259.3.2959.peg

33. ketol-acid reductoisomerase (2,3-dihydroxy-3-methylbutanoate) (KARA3), EC 1.1.1.86
   (R)-2,3-Dihydroxy-3-methylbutanoate + NADP+ <-> 2-Oxo-3-hydroxyisovalerate + H+ + NADPH  (cytosol)
   Genes: 525259.3.2959.peg

34. Leucine oxidation by gut bacteria (LEUO)
   2 H2O + 3 L-leucine -> CO2 + 2 Isocaproate + Isovalerate, 3-Methylbutanoate + 3 Ammonium  (cytosol)

35. 2-Methylacetyl-CoA thiolase (MACCOAT), EC 2.3.1.16
   2-methylacetoacetyl-CoA(4-) + CoA -> Acetyl-CoA + Propanoyl-CoA  (cytosol)
   Genes: 525259.3.peg.1271

36. 3-oxoacid CoA-transferase (Succinyl-CoA: acetoacetate) (OCOAT1r), EC 2.8.3.5
   Acetoacetate + Succinyl-CoA <-> Acetoacetyl-CoA + Succinate  (cytosol)
   Genes: 525259.3.peg.653 and 525259.3.peg.654

37. Valine oxidation by gut bacteria (VALO)
   4 H2O + 5 L-valine -> CO2 + H+ + 6 Isobutyrate, 2-Methylpropanoate + 5 Ammonium  (cytosol)

Genes: 525259.3.peg.2959, 525259.3.1939.peg, 525259.3.2960_6.peg, 525259.3.peg.2960, 525259.3.peg.1833, 525259.3.peg.2030, 525259.3.peg.2352, 525259.3.2959.peg, 525259.3.227.peg, 525259.3.2028.peg, 525259.3.2029.peg, 525259.3.2026.peg, 525259.3.2030.peg, 525259.3.2031.peg, 525259.3.2032.peg, 525259.3.1942.peg, 525259.3.1940_15.peg, 525259.3.1941_16.peg, 525259.3.25.peg, 525259.3.26.peg, 525259.3.27.peg, 525259.3.28.peg, 525259.3.24.peg, 525259.3.peg.1271, 525259.3.peg.653, 525259.3.peg.654, 525259.3.2024.peg